GCA_003315195.1 (dienerlab/2026_strain_course): octane oxidation
Organism: an organism or community that the file does not name
57 reactions and 8 genes.

- H2O + NADP + 2,5-Dioxopentanoate <=> 2 H+ + NADPH + 2-Oxoglutarate in the cytosol. 2,5-dioxopentanoate:NADP+ 5-oxidoreductase (EC 1.2.1.3), encoded by QNRV01000001_1_62 or QNRV01000014_1_13 or QNRV01000023_1_28.
- H2O + NAD + Acetaldehyde => 2 H+ + NADH + Acetate in the cytosol. Acetaldehyde:NAD+ oxidoreductase (EC 1.2.1.3), encoded by QNRV01000001_1_62 or QNRV01000014_1_13 or QNRV01000023_1_28.
- 2 H+ + NADH + beta-Alanine <=> H2O + NAD + 3-Aminopropanal in the cytosol. 3-aminopropanal:NAD+ oxidoreductase (EC 1.2.1.3), encoded by QNRV01000001_1_62 or QNRV01000014_1_13 or QNRV01000023_1_28.
- ATP + CoA + Butyrate => PPi + H+ + AMP + Butyryl-CoA in the cytosol. Butanoate:CoA ligase (AMP-forming) (EC 6.2.1.2, 6.2.1.3), encoded by QNRV01000002_1_2 or QNRV01000006_1_3 or QNRV01000006_1_4 or QNRV01000015_1_13 or QNRV01000045_1_9.
- ATP + CoA + Palmitate => PPi + H+ + AMP + Palmitoyl-CoA in the cytosol. Palmitate:CoA ligase (AMP-forming) (EC 6.2.1.2, 6.2.1.3), encoded by QNRV01000002_1_2 or QNRV01000006_1_3 or QNRV01000006_1_4 or QNRV01000015_1_13 or QNRV01000045_1_9.
- H2O + NAD + D-Glyceraldehyde => 2 H+ + NADH + Glycerate in the cytosol. D-Glyceraldehyde:NAD+ oxidoreductase (EC 1.2.1.3), encoded by QNRV01000001_1_62 or QNRV01000014_1_13 or QNRV01000023_1_28.
- H2O + NADP + 4-Aminobutanal => 2 H+ + NADPH + GABA in the cytosol. 4-Aminobutyraldehyde:NAD+ oxidoreductase (EC 1.2.1.3), encoded by QNRV01000001_1_62 or QNRV01000014_1_13 or QNRV01000023_1_28.
- H2O + NAD + 4-Aminobutanal => 2 H+ + NADH + GABA in the cytosol. 4-aminobutanal:NAD+ 1-oxidoreductase (EC 1.2.1.3), encoded by QNRV01000001_1_62 or QNRV01000014_1_13 or QNRV01000023_1_28.
- H2O + NAD + Indoleacetaldehyde <=> 2 H+ + NADH + Indoleacetate in the cytosol. Indole-3-acetaldehyde:NAD+ oxidoreductase (EC 1.2.1.3), encoded by QNRV01000001_1_62 or QNRV01000014_1_13 or QNRV01000023_1_28.
- H2O + NAD + 2-Propyn-1-al <=> 2 H+ + NADH + Propynoate in the cytosol. 2-Propyn-1-al:NAD+ oxidoreductase (EC 1.2.1.3), encoded by QNRV01000001_1_62 or QNRV01000014_1_13 or QNRV01000023_1_28.
- 2 H2O + NAD + Glucurone => 3 H+ + NADH + D-Glucarate in the cytosol. D-Glucuronolactone:NAD+ oxidoreductase (EC 1.2.1.3), encoded by QNRV01000001_1_62 or QNRV01000014_1_13 or QNRV01000023_1_28.
- H2O + NAD + 4-Trimethylammoniobutanal <=> 2 H+ + NADH + gamma-butyrobetaine in the cytosol. 4-Trimethylammoniobutanal:NAD+ 1-oxidoreductase (EC 1.2.1.3), encoded by QNRV01000001_1_62 or QNRV01000014_1_13 or QNRV01000023_1_28.
- H2O + NAD + Protocatechuatealdehyde <=> 2 H+ + NADH + Homoprotocatechuate in the cytosol. 3,4-Dihydroxyphenylacetaldehyde:NAD+ oxidoreductase (EC 1.2.1.3), encoded by QNRV01000001_1_62 or QNRV01000014_1_13 or QNRV01000023_1_28.
- H2O + NAD + 3-Oxo-2-methylpropanoate <=> 2 H+ + NADH + Methylmalonate in the cytosol. (S)-Methylmalonate semialdehyde:NAD+ oxidoreductase (EC 1.2.1.3), encoded by QNRV01000001_1_62 or QNRV01000014_1_13 or QNRV01000023_1_28.
- H2O + NAD + Imidazole acetaldehyde <=> 2 H+ + NADH + 4-Imidazoleacetate in the cytosol. Imidazole acetaldehyde:NAD+ oxidoreductase (EC 1.2.1.3), encoded by QNRV01000001_1_62 or QNRV01000014_1_13 or QNRV01000023_1_28.
- H2O + NAD + 3alpha,7alpha-Dihydroxy-5beta-cholestan-26-al <=> 2 H+ + NADH + 3alpha,7alpha-Dihydroxy-5beta-cholestanate in the cytosol. 3alpha,7alpha-Dihydroxy-5beta-cholestan-26-al:NAD+ oxidoreductase (EC 1.2.1.3), encoded by QNRV01000001_1_62 or QNRV01000014_1_13 or QNRV01000023_1_28.
- H2O + NAD + 3,4-Dihydroxymandelaldehyde <=> 2 H+ + NADH + Dihydroxymandelic acid in the cytosol. 3,4-Dihydroxymandelaldehyde:NAD+ oxidoreductase (EC 1.2.1.3), encoded by QNRV01000001_1_62 or QNRV01000014_1_13 or QNRV01000023_1_28.
- H2O + NAD + 3-Methoxy-4-hydroxyphenylglycolaldehyde <=> 2 H+ + NADH + Vanillylmandelic acid in the cytosol. 3-Methoxy-4-hydroxyphenylglycolaldehyde:NAD+ oxidoreductase (EC 1.2.1.3), encoded by QNRV01000001_1_62 or QNRV01000014_1_13 or QNRV01000023_1_28.
- H2O + NAD + 5-Hydroxyindoleacetaldehyde <=> 2 H+ + NADH + 5-Hydroxyindoleacetate in the cytosol. 5-Hydroxyindoleacetaldehyde:NAD+ oxidoreductase (EC 1.2.1.3), encoded by QNRV01000001_1_62 or QNRV01000014_1_13 or QNRV01000023_1_28.
- H2O + NAD + N4-Acetylaminobutanal <=> 2 H+ + NADH + 4-Acetamidobutanoate in the cytosol. N4-Acetylaminobutanal:NAD+ oxidoreductase (EC 1.2.1.3), encoded by QNRV01000001_1_62 or QNRV01000014_1_13 or QNRV01000023_1_28.
- H2O + NAD + 2-Chloroethanal <=> 2 H+ + NADH + Chloroacetic acid in the cytosol. Chloroacetaldehyde:NAD+ oxidoreductase (EC 1.2.1.3), encoded by QNRV01000001_1_62 or QNRV01000014_1_13 or QNRV01000023_1_28.
- H2O + NAD + Perillaldehyde <=> 2 H+ + NADH + Perillic acid in the cytosol. Aldehyde:NAD+ oxidoreductase (EC 1.2.1.3), encoded by QNRV01000001_1_62 or QNRV01000014_1_13 or QNRV01000023_1_28.
- ATP + CoA + fa1 => PPi + AMP + fa1coa in the cytosol. FACOAL140(ISO) (EC 6.2.1.2, 6.2.1.3), encoded by QNRV01000002_1_2 or QNRV01000006_1_3 or QNRV01000006_1_4 or QNRV01000015_1_13 or QNRV01000045_1_9.
- ATP + CoA + fa4 => PPi + AMP + fa4coa in the cytosol. FACOAL150(anteiso) (EC 6.2.1.2, 6.2.1.3), encoded by QNRV01000002_1_2 or QNRV01000006_1_3 or QNRV01000006_1_4 or QNRV01000015_1_13 or QNRV01000045_1_9.
- ATP + CoA + fa3 => PPi + AMP + fa3coa in the cytosol. FACOAL150(ISO) (EC 6.2.1.2, 6.2.1.3), encoded by QNRV01000002_1_2 or QNRV01000006_1_3 or QNRV01000006_1_4 or QNRV01000015_1_13 or QNRV01000045_1_9.
- ATP + CoA + fa6 => PPi + AMP + fa6coa in the cytosol. FACOAL160(ISO) (EC 6.2.1.2, 6.2.1.3), encoded by QNRV01000002_1_2 or QNRV01000006_1_3 or QNRV01000006_1_4 or QNRV01000015_1_13 or QNRV01000045_1_9.
- ATP + CoA + fa12 => PPi + AMP + fa12coa in the cytosol. FACOAL170(anteiso) (EC 6.2.1.2, 6.2.1.3), encoded by QNRV01000002_1_2 or QNRV01000006_1_3 or QNRV01000006_1_4 or QNRV01000015_1_13 or QNRV01000045_1_9.
- ATP + CoA + fa11 => PPi + AMP + fa11coa in the cytosol. FACOAL170(ISO) (EC 6.2.1.2, 6.2.1.3), encoded by QNRV01000002_1_2 or QNRV01000006_1_3 or QNRV01000006_1_4 or QNRV01000015_1_13 or QNRV01000045_1_9.
- ATP + CoA + Myristic acid => PPi + H+ + AMP + Myristoyl-CoA in the cytosol. acyl-coenzyme A ligase (EC 6.2.1.2, 6.2.1.3), encoded by QNRV01000002_1_2 or QNRV01000006_1_3 or QNRV01000006_1_4 or QNRV01000015_1_13 or QNRV01000045_1_9.
- ATP [cytosol] + CoA [cytosol] + H+ [extracellular space] + Decanoate [extracellular space] => PPi [cytosol] + 2 H+ [cytosol] + AMP [cytosol] + Decanoyl-CoA [cytosol]. fatty-acid-CoA ligase (decanoate transport via vectoral Co-A coupling) (EC 6.2.1.2, 6.2.1.3), encoded by QNRV01000002_1_2 or QNRV01000006_1_3 or QNRV01000006_1_4 or QNRV01000015_1_13 or QNRV01000045_1_9.
- ATP [cytosol] + CoA [cytosol] + H+ [extracellular space] + ddca [extracellular space] => PPi [cytosol] + 2 H+ [cytosol] + AMP [cytosol] + Lauroyl-CoA [cytosol]. fatty-acid-CoA ligase (dodecanoate transport via vectoral Co-A coupling) (EC 6.2.1.2, 6.2.1.3), encoded by QNRV01000002_1_2 or QNRV01000006_1_3 or QNRV01000006_1_4 or QNRV01000015_1_13 or QNRV01000045_1_9.
- ATP [cytosol] + CoA [cytosol] + H+ [extracellular space] + Myristic acid [extracellular space] => PPi [cytosol] + 2 H+ [cytosol] + AMP [cytosol] + Myristoyl-CoA [cytosol]. fatty-acid-CoA ligase (tetradecanoate transport via vectoral Co-A coupling) (EC 6.2.1.2, 6.2.1.3), encoded by QNRV01000002_1_2 or QNRV01000006_1_3 or QNRV01000006_1_4 or QNRV01000015_1_13 or QNRV01000045_1_9.
- ATP [cytosol] + CoA [cytosol] + H+ [extracellular space] + tetradecenoate [extracellular space] => PPi [cytosol] + H+ [cytosol] + AMP [cytosol] + Tetradecenoyl-CoA [cytosol]. fatty-acid-CoA ligase (tetradecenoate transport via vectoral Co-A coupling) (EC 6.2.1.2, 6.2.1.3), encoded by QNRV01000002_1_2 or QNRV01000006_1_3 or QNRV01000006_1_4 or QNRV01000015_1_13 or QNRV01000045_1_9.
- ATP [cytosol] + CoA [cytosol] + H+ [extracellular space] + Palmitate [extracellular space] => PPi [cytosol] + 2 H+ [cytosol] + AMP [cytosol] + Palmitoyl-CoA [cytosol]. fatty-acid-CoA ligase (hexadecanoate transport via vectoral Co-A coupling) (EC 6.2.1.2, 6.2.1.3), encoded by QNRV01000002_1_2 or QNRV01000006_1_3 or QNRV01000006_1_4 or QNRV01000015_1_13 or QNRV01000045_1_9.
- ATP [cytosol] + CoA [cytosol] + H+ [extracellular space] + hexadecenoate [extracellular space] => PPi [cytosol] + H+ [cytosol] + AMP [cytosol] + Hexadecenoyl-CoA [cytosol]. fatty-acid-CoA ligase (hexadecenoate transport via vectoral Co-A coupling) (EC 6.2.1.2, 6.2.1.3), encoded by QNRV01000002_1_2 or QNRV01000006_1_3 or QNRV01000006_1_4 or QNRV01000015_1_13 or QNRV01000045_1_9.
- ATP [cytosol] + CoA [cytosol] + H+ [extracellular space] + ocdca [extracellular space] => PPi [cytosol] + 2 H+ [cytosol] + AMP [cytosol] + strcoa [cytosol]. fatty-acid-CoA ligase (octadecanoate transport via vectoral Co-A coupling) (EC 6.2.1.2, 6.2.1.3), encoded by QNRV01000002_1_2 or QNRV01000006_1_3 or QNRV01000006_1_4 or QNRV01000015_1_13 or QNRV01000045_1_9.
- ATP [cytosol] + CoA [cytosol] + H+ [extracellular space] + octadecenoate [extracellular space] => PPi [cytosol] + H+ [cytosol] + AMP [cytosol] + Octadecenoyl-CoA [cytosol]. fatty-acid-CoA ligase (octadecenoate transport via vectoral Co-A coupling) (EC 6.2.1.2, 6.2.1.3), encoded by QNRV01000002_1_2 or QNRV01000006_1_3 or QNRV01000006_1_4 or QNRV01000015_1_13 or QNRV01000045_1_9.
- ATP [cytosol] + CoA [cytosol] + H+ [extracellular space] + Hexanoate [extracellular space] => PPi [cytosol] + 2 H+ [cytosol] + AMP [cytosol] + Hexanoyl-CoA [cytosol]. fatty-acid-CoA ligase (hexanoate transport via vectoral Co-A coupling) (EC 6.2.1.2, 6.2.1.3), encoded by QNRV01000002_1_2 or QNRV01000006_1_3 or QNRV01000006_1_4 or QNRV01000015_1_13 or QNRV01000045_1_9.
- ATP [cytosol] + CoA [cytosol] + H+ [extracellular space] + octanoate [extracellular space] => PPi [cytosol] + 2 H+ [cytosol] + AMP [cytosol] + Octanoyl-CoA [cytosol]. fatty-acid-CoA ligase (octanoate transport via vectoral Co-A coupling) (EC 6.2.1.2, 6.2.1.3), encoded by QNRV01000002_1_2 or QNRV01000006_1_3 or QNRV01000006_1_4 or QNRV01000015_1_13 or QNRV01000045_1_9.
- ATP + CoA + octadecynoate => PPi + AMP + Octadecynoyl-CoA in the cytosol. fatty-acid--CoA ligase (octadecynoate) (EC 6.2.1.2, 6.2.1.3), encoded by QNRV01000002_1_2 or QNRV01000006_1_3 or QNRV01000006_1_4 or QNRV01000015_1_13 or QNRV01000045_1_9.
- ATP + CoA + ocdca => PPi + H+ + AMP + strcoa in the cytosol. acyl-coenzyme A ligase (EC 6.2.1.2, 6.2.1.3), encoded by QNRV01000002_1_2 or QNRV01000006_1_3 or QNRV01000006_1_4 or QNRV01000015_1_13 or QNRV01000045_1_9.
- ATP + CoA + ddca => PPi + H+ + AMP + Lauroyl-CoA in the cytosol. acyl-coenzyme A ligase (EC 6.2.1.2, 6.2.1.3), encoded by QNRV01000002_1_2 or QNRV01000006_1_3 or QNRV01000006_1_4 or QNRV01000015_1_13 or QNRV01000045_1_9.
- ATP + CoA + Decanoate => PPi + H+ + AMP + Decanoyl-CoA in the cytosol. fatty-acid--CoA ligase (decanoate), peroxisomal (EC 6.2.1.2, 6.2.1.3), encoded by QNRV01000002_1_2 or QNRV01000006_1_3 or QNRV01000006_1_4 or QNRV01000015_1_13 or QNRV01000045_1_9.
- H2O + NAD + octanal <=> 2 H+ + NADH + octanoate in the cytosol. 1-octanal dehydrogenase (NAD+) (EC 1.2.1.3), encoded by QNRV01000001_1_62 or QNRV01000014_1_13 or QNRV01000023_1_28.
- ATP + CoA + octanoate => PPi + H+ + AMP + Octanoyl-CoA in the cytosol. octanoyl-CoA ligase (EC 6.2.1.2, 6.2.1.3), encoded by QNRV01000002_1_2 or QNRV01000006_1_3 or QNRV01000006_1_4 or QNRV01000015_1_13 or QNRV01000045_1_9.
- H2O + NAD + 1-Octanal <=> 2 H+ + NADH + octanoate in the cytosol. fatty aldehyde dehydrogenase (EC 1.2.1.3), encoded by QNRV01000001_1_62 or QNRV01000014_1_13 or QNRV01000023_1_28.
- ATP + CoA + Fatty acid (Iso-C16:1) <=> PPi + H+ + AMP + Iso-C16:1 CoA in the cytosol. fatty-acid--CoA ligase (Iso-C16:1) (EC 6.2.1.2, 6.2.1.3), encoded by QNRV01000002_1_2 or QNRV01000006_1_3 or QNRV01000006_1_4 or QNRV01000015_1_13 or QNRV01000045_1_9.
- ATP + CoA + Fatty acid (Anteiso-C17:1) <=> PPi + H+ + AMP + Anteiso-C17:1 CoA in the cytosol. fatty-acid--CoA ligase (anteiso-C17:1) (EC 6.2.1.2, 6.2.1.3), encoded by QNRV01000002_1_2 or QNRV01000006_1_3 or QNRV01000006_1_4 or QNRV01000015_1_13 or QNRV01000045_1_9.
- ATP + CoA + Fatty acid (Iso-C17:1) <=> PPi + H+ + AMP + Iso-C17:1 CoA in the cytosol. fatty-acid--CoA ligase (Iso-C17:1) (EC 6.2.1.2, 6.2.1.3), encoded by QNRV01000002_1_2 or QNRV01000006_1_3 or QNRV01000006_1_4 or QNRV01000015_1_13 or QNRV01000045_1_9.
- ATP + CoA + fa1 => PPi + AMP + Iso-C14:0 CoA in the cytosol. fatty-acid--CoA ligase (Iso-C14:0) (EC 6.2.1.2, 6.2.1.3), encoded by QNRV01000002_1_2 or QNRV01000006_1_3 or QNRV01000006_1_4 or QNRV01000015_1_13 or QNRV01000045_1_9.
- ATP + CoA + fa4 => PPi + AMP + Anteiso-C15:0 CoA in the cytosol. fatty-acid--CoA ligase (anteiso-C15:0) (EC 6.2.1.2, 6.2.1.3), encoded by QNRV01000002_1_2 or QNRV01000006_1_3 or QNRV01000006_1_4 or QNRV01000015_1_13 or QNRV01000045_1_9.
- ATP + CoA + fa3 => PPi + AMP + Iso-C15:0 CoA in the cytosol. fatty-acid--CoA ligase (Iso-C15:0) (EC 6.2.1.2, 6.2.1.3), encoded by QNRV01000002_1_2 or QNRV01000006_1_3 or QNRV01000006_1_4 or QNRV01000015_1_13 or QNRV01000045_1_9.
- ATP + CoA + fa6 => PPi + AMP + Iso-C16:0 CoA in the cytosol. fatty-acid--CoA ligase (Iso-C16:0) (EC 6.2.1.2, 6.2.1.3), encoded by QNRV01000002_1_2 or QNRV01000006_1_3 or QNRV01000006_1_4 or QNRV01000015_1_13 or QNRV01000045_1_9.
- ATP + CoA + fa11 => PPi + AMP + Iso-C17:0 CoA in the cytosol. fatty-acid--CoA ligase (Iso-C17:0) (EC 6.2.1.2, 6.2.1.3), encoded by QNRV01000002_1_2 or QNRV01000006_1_3 or QNRV01000006_1_4 or QNRV01000015_1_13 or QNRV01000045_1_9.
- H2O + NAD + 1-Octanal => 2 H+ + NADH + octanoate in the cytosol. octanal dehydrogenase (EC 1.2.1.3), encoded by QNRV01000001_1_62 or QNRV01000014_1_13 or QNRV01000023_1_28.
- ATP + CoA + Oleate => PPi + H+ + AMP + cis-octadec-9-enoyl-coa in the cytosol. acyl coa transferase (c18:1(c9)) (EC 6.2.1.2, 6.2.1.3), encoded by QNRV01000002_1_2 or QNRV01000006_1_3 or QNRV01000006_1_4 or QNRV01000015_1_13 or QNRV01000045_1_9.
- H2O + NAD + 3-Butyn-1-al <=> 2 H+ + NADH + 3-Butynoate in the cytosol. 3-Butyn-1-al:NAD+ oxidoreductase (EC 1.2.1.3), encoded by QNRV01000001_1_62 or QNRV01000014_1_13 or QNRV01000023_1_28.

Genes: QNRV01000001_1_62, QNRV01000014_1_13, QNRV01000023_1_28, QNRV01000002_1_2, QNRV01000006_1_3, QNRV01000006_1_4, QNRV01000015_1_13, QNRV01000045_1_9